Glycerolipid metabolism in an organism or community that the file does not name
Subsystem of CfelisWinnie (maureencarey/paradigm), a genome-scale metabolic model of an organism or community that the file does not name. It holds 14 reactions and 4 genes.
The model file names no subsystems; reactions are grouped by the subsystem or pathway that their identifiers have in BiGG, VMH, KEGG or MetaCyc, so a group may be only a fragment of its pathway.

- D-Glyceraldehyde + H+ + Nicotinamide adenine dinucleotide phosphate - reduced → Glycerol + Nicotinamide adenine dinucleotide phosphate in the cytosol. Alcohol dehydrogenase  glycerol  NADP (EC 1.1.1.2, 1.1.1.72, 1.1.1.21, 1.1.1.372), encoded by CF000460.mRNA-p1.
- 1-octadec-9-enoyl-sn-glycerol 3-phosphate + Palmitoyl-CoA (n-C16:0CoA) → Coenzyme A + 1-(9Z)-octadecenoyl,2-hexadecanoyl-sn-glycerol 3-phosphate in the cytosol. 1-octadec-9-enoyl-sn-glycerol 3-phosphateO-acyltransferase (n-C16:0) (CoA substrate), encoded by CF001385.mRNA-p1.
- ATP + Coenzyme A + Octadecenoate (n-C18:1) → AMP + (11Z)-octadecenoyl-coa + Diphosphate in the cytosol. Long-chain acyl-CoA synthetase (18:1(11Z)), encoded by CF002679.mRNA-p1.
- 1-octadec-11-enoyl-sn-glycerol 3-phosphate + (11Z)-octadecenoyl-coa → Coenzyme A + 1-(11Z)-octadecenoyl,2-(11Z)-octadecenoyl-sn-glycerol 3-phosphate in the cytosol. 1-octadec-11-enoyl-sn-glycerol 3-phosphate O-acyltransferase ((11Z)-C18:1) (CoA substrate), encoded by CF001385.mRNA-p1.
- 1-octadec-9-enoyl-sn-glycerol 3-phosphate + (11Z)-octadecenoyl-coa → Coenzyme A + 1-(9Z)-octadecenoyl,2-(11Z)-octadecenoyl-sn-glycerol 3-phosphate in the cytosol. 1-octadec-9-enoyl-sn-glycerol 3-phosphateO-acyltransferase ((11Z)-C18:1) (CoA substrate), encoded by CF001385.mRNA-p1.
- 1-hexadecanoyl-sn-glycerol 3-phosphate + (11Z)-octadecenoyl-coa → Coenzyme A + 1-hexadecanoyl,2-(11Z)-octadecenoyl-sn-glycerol 3-phosphate in the cytosol. 1-hexadecanoyl-sn-glycerol 3-phosphate O-acyltransferase ((11Z)-C18:1) (CoA substrate), encoded by CF001385.mRNA-p1.
- 1-octadec-11-enoyl-sn-glycerol 3-phosphate + Palmitoyl-CoA (n-C16:0CoA) → Coenzyme A + 1-(11Z)-octadecenoyl,2-hexadecanoyl-sn-glycerol 3-phosphate in the cytosol. 1-octadec-11-enoyl-sn-glycerol 3-phosphate O-acyltransferase (n-C16:0) (CoA substrate), encoded by CF001385.mRNA-p1.
- ATP + Coenzyme A + Octadecenoate (18:1(9Z)) → AMP + (9Z)-octadecenoyl-coa + Diphosphate in the cytosol. Long-chain acyl-CoA synthetase (18:1(9Z)), encoded by CF002679.mRNA-p1.
- 1-octadec-9-enoyl-sn-glycerol 3-phosphate + (9Z)-octadecenoyl-coa → Coenzyme A + 1,2-di-(9Z)-octadecenoyl-sn-glycerol 3-phosphate in the cytosol. 1-octadec-9-enoyl-sn-glycerol 3-phosphateO-acyltransferase ((9Z)-C18:1) (CoA substrate), encoded by CF001385.mRNA-p1.
- 1-hexadecanoyl-sn-glycerol 3-phosphate + (9Z)-octadecenoyl-coa → Coenzyme A + 1-hexadecanoyl,2-(9Z)-octadecenoyl-sn-glycerol 3-phosphate in the cytosol. 1-hexadecanoyl-sn-glycerol 3-phosphate O-acyltransferase ((9Z)-C18:1) (CoA substrate), encoded by CF001385.mRNA-p1.
- 1-octadecanoyl-sn-glycerol 3-phosphate + (9Z)-octadecenoyl-coa → Coenzyme A + 1-octadecanoyl,2-(9Z)-octadecenoyl-sn-glycerol 3-phosphate in the cytosol. 1-octadecanoyl-sn-glycerol 3-phosphate O-acyltransferase ((9Z)-C18:1) (CoA substrate), encoded by CF001385.mRNA-p1.
- 1-octadec-11-enoyl-sn-glycerol 3-phosphate + (9Z)-octadecenoyl-coa → Coenzyme A + 1-(11Z)-octadecenoyl,2-(9Z)-octadecenoyl-sn-glycerol 3-phosphate in the cytosol. 1-octadec-11-enoyl-sn-glycerol 3-phosphate O-acyltransferase ((9Z)-C18:1) (CoA substrate), encoded by CF001385.mRNA-p1.
- 0.01 1 2 Diacylglycerol yeast specific + 0.02 Decanoyl-CoA (n-C10:0CoA) + 0.06 Dodecanoyl-CoA (n-C12:0CoA) + 0.17 Hexadecenoyl-CoA (n-C16:1CoA) + 0.09 Octadecynoyl CoA n C182CoA + 0.24 Octadecenoyl-CoA (n-C18:1CoA) + 0.27 Palmitoyl-CoA (n-C16:0CoA) + 0.05 Stearoyl-CoA (n-C18:0CoA) + 0.1 Tetradecanoyl-CoA (n-C14:0CoA) → Coenzyme A + 0.01 Triglyceride yeast specific in the cytosol. Triglycerol synthesis, encoded by CF003147.mRNA-p1.
- ATP + Coenzyme A + Octadecanoate (n-C18:0) → AMP + Octadecanoyl-coa + Diphosphate in the cytosol. Long-chain acyl-CoA synthetase (18:0), encoded by CF002679.mRNA-p1.

Genes: CF000460.mRNA-p1, CF001385.mRNA-p1, CF002679.mRNA-p1, CF003147.mRNA-p1